iZM4_478 (danlab-uw/zmRBA): tRNA Charging
Organism: Zymomonas mobilis subsp. mobilis ZM4 = ATCC 31821
21 reactions and 23 genes.

- L-Alanine + ATP + tRNA(Ala) → L-Alanyl-tRNA(Ala) + AMP + Diphosphate in the cytoplasm. Alanyl-tRNA synthetase (EC 6.1.1.7), encoded by ZMO0845.
- L-Arginine + ATP + tRNA(Arg) → AMP + L-Arginyl-tRNA(Arg) + Diphosphate in the cytoplasm. Arginyl-tRNA synthetase (EC 6.1.1.19), encoded by ZMO0843.
- L-Aspartate + ATP + tRNA(Asp) → AMP + L-Aspartyl-tRNA(Asp) + Diphosphate in the cytoplasm. Aspartyl-tRNA synthetase (EC 6.1.1.12), encoded by ZMO0715.
- ATP + L-Cysteine + tRNA(Cys) → AMP + L-Cysteinyl-tRNA(Cys) + Diphosphate in the cytoplasm. Cysteinyl-tRNA synthetase (EC 6.1.1.16), encoded by ZMO0186.
- ATP + Glycine + tRNA(Gly) → AMP + Glycyl-tRNA(Gly) + Diphosphate in the cytoplasm. Glycyl-tRNA synthetase (EC 6.1.1.14), encoded by ZMO1444 and ZMO1446.
- ATP + L-Histidine + tRNA(His) → AMP + L-Histidyl-tRNA(His) + Diphosphate in the cytoplasm. Histidyl-tRNA synthetase (EC 6.1.1.21), encoded by ZMO1508.
- ATP + L-Isoleucine + tRNA(Ile) → AMP + L-Isoleucyl-tRNA(Ile) + Diphosphate in the cytoplasm. Isoleucyl-tRNA synthetase (EC 6.1.1.5), encoded by ZMO0323.
- ATP + L-Leucine + tRNA(Leu) → AMP + L-Leucyl-tRNA(Leu) + Diphosphate in the cytoplasm. Leucyl-tRNA synthetase (EC 6.1.1.4), encoded by ZMO1435.
- ATP + L-Lysine + tRNA(Lys) → AMP + L-Lysine-tRNA (Lys) + Diphosphate in the cytoplasm. Lysyl-tRNA synthetase (EC 6.1.1.6), encoded by ZMO0890.
- ATP + L-Methionine + tRNA(Met) → AMP + L-Methionyl-tRNA (Met) + Diphosphate in the cytoplasm. Methionyl-tRNA synthetase (EC 6.1.1.10), encoded by ZMO1092.
- 10-Formyltetrahydrofolate + L-Methionyl-tRNA (Met) → N-Formylmethionyl-tRNA + H+ + 5,6,7,8-Tetrahydrofolate in the cytoplasm. Methionyl-tRNA formyltransferase (EC 2.1.2.9), encoded by ZMO0811.
- ATP + L-Phenylalanine + tRNA(Phe) → AMP + L-Phenylalanyl-tRNA(Phe) + Diphosphate in the cytoplasm. Phenylalanyl-tRNA synthetase (EC 6.1.1.20), encoded by ZMO1513 and ZMO1514.
- ATP + L-Proline + tRNA(Pro) → AMP + Diphosphate + L-Prolyl-tRNA(Pro) in the cytoplasm. Prolyl-tRNA synthetase (EC 6.1.1.15), encoded by ZMO0460.
- ATP + L-Serine + tRNA(Ser) → AMP + Diphosphate + L-Seryl-tRNA(Ser) in the cytoplasm. Seryl-tRNA synthetase (EC 6.1.1.11), encoded by ZMO0986.
- ATP + L-Serine + tRNA(SeCys) → AMP + Diphosphate + L-Seryl-tRNA(Sec) in the cytoplasm. Seryl-tRNA synthetase (selenocystein) (EC 6.1.1.11), encoded by ZMO0986.
- ATP + L-Threonine + tRNA(Thr) → AMP + Diphosphate + L-Threonyl-tRNA(Thr) in the cytoplasm. Threonyl-tRNA synthetase (EC 6.1.1.3), encoded by ZMO0765.
- ATP + tRNA(Trp) + L-Tryptophan → AMP + Diphosphate + L-Tryptophanyl-tRNA(Trp) in the cytoplasm. Tryptophanyl-tRNA synthetase (EC 6.1.1.2), encoded by ZMO1640.
- ATP + tRNA(Tyr) + L-Tyrosine → AMP + Diphosphate + L-Tyrosyl-tRNA(Tyr) in the cytoplasm. tyrosyl-tRNA synthetase (EC 6.1.1.1), encoded by ZMO1643.
- ATP + tRNA(Val) + L-Valine → AMP + Diphosphate + L-Valyl-tRNA(Val) in the cytoplasm. Valyl-tRNA synthetase (EC 6.1.1.9), encoded by ZMO1878.
- tRNA(Asn) + L-Asparagine + ATP → L-Asparaginyl-tRNA(Asn) + AMP + Diphosphate in the cytoplasm. Asparaginyl-tRNA synthetase (EC 6.1.1.22), encoded by ZMO0782 or ZMO0784.
- tRNA(Gln) + L-Glutamine + ATP → L-Glutaminyl-tRNA(Gln) + AMP + Diphosphate in the cytoplasm. Glutaminyl-tRNA synthetase (EC 6.1.1.18), encoded by ZMO0782 or ZMO0783 or ZMO0784.